cl2-3c_transposed_filled_constrained (YahyaFarooqi/AntiGEM): Nucleotides and nucleic acids
Organism: Bacillus subtilis subsp. subtilis str. 168
4 reactions and 6 genes.
The model file names no subsystems; reactions are grouped by the subsystem or pathway that their identifiers have in BiGG, VMH, KEGG or MetaCyc, so a group may be only a fragment of its pathway.

1. Phosphoribosylformylglycinamidine synthase (PRFGS_1), EC 6.3.5.3
   ATP + N2-Formyl-N1-(5-phospho-D-ribosyl)glycinamide + L-Glutamine + H2O => ADP + 2-(Formamido)-N1-(5-phospho-D-ribosyl)acetamidine + L-Glutamate + 2 H+ + Phosphate  (cytosol)
   Genes: purL and purQ and purS

2. Phosphoribosylaminoimidazole synthetase (PRAIS_1), EC 6.3.3.1
   ATP + 2-(Formamido)-N1-(5-phospho-D-ribosyl)acetamidine => ADP + 5-amino-1-(5-phospho-D-ribosyl)imidazole + H+ + Phosphate  (cytosol)
   Genes: purM

3. 3  nucleotidase  3  AMP (3NUCLE1), EC 3.1.3.6
   Adenosine + Phosphate => 3 AMP + H2O  (cytosol)
   Genes: yfkN

4. Uridylate kinase (dUMP) (URIDK2r_copy2), EC 2.7.4.13, 2.7.4.4, 2.7.4.9
   ADP + DUDP => ATP + DUMP  (cytosol)
   Genes: tmk

Genes: purM, purL, purQ, purS, yfkN, tmk